Valine, leucine, and isoleucine metabolism in Enterococcus dispar ATCC 51266
Subsystem of AGORA 1.03 Enterococcus dispar ATCC 51266, a genome-scale metabolic model of Enterococcus dispar ATCC 51266. It holds 23 reactions and 17 genes.

1. dihydroxy-acid dehydratase (2,3-dihydroxy-3-methylbutanoate), EC 4.2.1.9
   (R)-2,3-Dihydroxy-3-methylbutanoate -> 3-methyl-2-oxobutanoate + H2O  (cytosol)
   Genes: 1139219.3.peg.1059

2. 3-methyl-2-oxobutanoate synthase
   3-Carboxy-3-hydroxy-4-methylpentanoate + CoA + H+ <-> 3-methyl-2-oxobutanoate + Acetyl-CoA + H2O  (cytosol)
   Genes: 1139219.3.peg.2585

3. 2-oxoisovalerate dehydrogenase (acylating; 3-methyl-2-oxobutanoate), EC 1.2.1.25
   3-methyl-2-oxobutanoate + CoA + NAD+ -> CO2 + isobutyryl-CoA(4-) + NADH  (cytosol)

4. Valine Transaminase, EC 2.6.1.42, 2.6.1.6
   2-Oxoglutarate + L-valine <-> 3-methyl-2-oxobutanoate + L-glutamate(1-)  (cytosol)
   Genes: 1139219.3.peg.247

5. Isoleucine Transaminase, EC 2.6.1.42
   2-Oxoglutarate + L-isoleucine <-> 3-methyl-2-oxopentanoate + L-glutamate(1-)  (cytosol)
   Genes: 1139219.3.peg.247

6. 2-oxoisovalerate dehydrogenase (acylating; 3-methyl-2-oxopentanoate), EC 1.2.1, 1.2.1.25
   3-methyl-2-oxopentanoate + CoA + NAD+ -> 2-methylbutanoyl-CoA(4-) + CO2 + NADH  (cytosol)
   Genes: unknown gene

7. Leucine Transaminase, EC 2.6.1.42, 2.6.1.6, 2.6.1.67
   2-Oxoglutarate + L-leucine <-> 4-methyl-2-oxopentanoate + L-glutamate(1-)  (cytosol)
   Genes: 1139219.4.peg.914

8. 2-oxoisovalerate dehydrogenase (acylating; 4-methyl-2-oxopentaoate), EC 1.2.1, 1.2.1.25
   4-methyl-2-oxopentanoate + CoA + NAD+ <-> CO2 + Isovaleryl-CoA + NADH  (cytosol)
   Genes: unknown gene

9. 3-isopropylmalate dehydrogenase (EC 1.1.1.85)
   3-Carboxy-2-hydroxy-4-methylpentanoate + NAD+ <-> 3-Carboxy-4-methyl-2-oxopentanoate + H+ + NADH  (cytosol)
   Genes: 1139219.3.peg.2586

10. 2-Oxo-4-methyl-3-carboxypentanoate decarboxylation, EC 1.1.1.85
   3-Carboxy-4-methyl-2-oxopentanoate + H+ -> 4-methyl-2-oxopentanoate + CO2  (cytosol)
   Genes: g.29867.CDS.1365

11. 3-isopropylmalate dehydratase, EC 4.2.1.33
   3-Carboxy-2-hydroxy-4-methylpentanoate <-> 2-Isopropylmaleate + H2O  (cytosol)
   Genes: 1139219.3.peg.2587 or 1139219.3.peg.2588

12. 2-isopropylmalate hydratase, EC 4.2.1.33
   2-Isopropylmaleate + H2O <-> 3-Carboxy-3-hydroxy-4-methylpentanoate  (cytosol)
   Genes: g.29867.CDS.1520 or g.29867.CDS.1640 or (g.29867.CDS.1520 and g.29867.CDS.1640)

13. ketol-acid reductoisomerase (2,3-dihydroxy-3-methylbutanoate), EC 1.1.1.383, 1.1.1.86
   (R)-2,3-Dihydroxy-3-methylbutanoate + NADP+ <-> (S)-2-Acetolactate + H+ + NADPH  (cytosol)
   Genes: 1139219.3.peg.1056

14. 2-Acetolactate pyruvate-lyase (carboxylating), EC 2.2.1.6
   (S)-2-Acetolactate + Thiamine diphosphate <-> Hydroxy ethyl Thiamin diphosphate + pyruvate  (cytosol)
   Genes: 1139219.3.peg.1057 or 1139219.3.peg.1058 or 1139219.3.peg.726

15. (S)-2-Aceto-2-hydroxybutanoate pyruvate-lyase (carboxylating)
   2-Oxobutanoate + Hydroxy ethyl Thiamin diphosphate <-> (S)-2-Aceto-2-hydroxybutanoate + Thiamine diphosphate  (cytosol)
   Genes: 1139219.3.peg.1057 or 1139219.3.peg.1058 or 1139219.3.peg.726

16. (S)-2-Aceto-2-hydroxybutanoate isomerase
   (S)-2-Aceto-2-hydroxybutanoate <-> (R)-3-Hydroxy-3-methyl-2-oxopentanoate  (cytosol)
   Genes: g.29867.CDS.954 or g.29867.CDS.954

17. (R)-2,3-Dihydroxy-3-methylpentanoate:NADP+ oxidoreductase
   (R)-2,3-Dihydroxy-3-methylpentanoate + NADP+ <-> (R)-3-Hydroxy-3-methyl-2-oxopentanoate + H+ + NADPH  (cytosol)
   Genes: g.29867.CDS.954 or g.29867.CDS.954

18. ketol-acid reductoisomerase (2-Acetolactate), EC 1.1.1.86
   (S)-2-Aceto-2-hydroxybutanoate + H+ + NADPH <-> (R)-2,3-Dihydroxy-3-methylpentanoate + NADP+  (cytosol)
   Genes: 1139219.3.peg.1056

19. Dihydroxy-acid dehydratase (2,3-dihydroxy-3-methylpentanoate), EC 4.2.1.9
   (R)-2,3-Dihydroxy-3-methylpentanoate -> 3-methyl-2-oxopentanoate + H2O  (cytosol)
   Genes: 1139219.3.peg.1059

20. pyruvatethiamin diphosphate acetaldehydetransferase
   H+ + pyruvate + Thiamine diphosphate -> CO2 + Hydroxy ethyl Thiamin diphosphate  (cytosol)
   Genes: 1139219.3.peg.1057 or 1139219.3.peg.1058 or 1139219.3.peg.726

21. Lipoamide synthase
   S-Acetyldihydrolipoamide + Thiamine diphosphate -> Hydroxy ethyl Thiamin diphosphate + lipoamide  (cytosol)
   Genes: g.29867.CDS.581 and g.29867.CDS.54

22. (S)-2-Acetolactate isomerase
   (S)-2-Acetolactate <-> 2-Oxo-3-hydroxyisovalerate  (cytosol)
   Genes: g.29867.CDS.954

23. ketol-acid reductoisomerase (2,3-dihydroxy-3-methylbutanoate)
   (R)-2,3-Dihydroxy-3-methylbutanoate + NADP+ <-> 2-Oxo-3-hydroxyisovalerate + H+ + NADPH  (cytosol)
   Genes: 1139219.3.peg.1056

Genes: g.29867.CDS.954, 1139219.3.peg.2585, 1139219.3.peg.1057, 1139219.3.peg.1058, 1139219.3.peg.726, 1139219.3.peg.1059, 1139219.3.peg.247, 1139219.3.peg.2586, 1139219.3.peg.2587, 1139219.3.peg.2588, g.29867.CDS.1520, g.29867.CDS.1640, 1139219.3.peg.1056, 1139219.4.peg.914, g.29867.CDS.581, g.29867.CDS.54, g.29867.CDS.1365